Sulfur metabolism in an organism or community that the file does not name
Subsystem of AA7 (Toepfer-Lab/C7-maize-syncom), a genome-scale metabolic model of an organism or community that the file does not name. It holds 7 reactions and 8 genes.
The model file names no subsystems; reactions are grouped by the subsystem or pathway that their identifiers have in BiGG, VMH, KEGG or MetaCyc, so a group may be only a fragment of its pathway.

1. Adenosine 5'-phosphosulfate reductase;, EC 1.8.4.10
   Adenosine 5'-phosphosulfate + Reduced thioredoxin => AMP + 2 H+ + Sulfite + Oxidized thioredoxin  (cytosol)
   Genes: (WP_027920865.1 and WP_079227224.1) or (WP_079226368.1 and WP_079227224.1) or (WP_079227224.1 and WP_079230038.1)

2. Adenosine 5  phosphosulfate reductase
   Adenosine 5'-phosphosulfate + Glutaredoxin (reduced) => AMP + Glutaredoxin (oxidized) + 2 H+ + Sulfite  (cytosol)
   Genes: WP_079227224.1 or (WP_003249204.1 and WP_079227224.1)

3. FMNH2 dependent monooxygenase  pentanesulfonate
   Reduced FMN + O2 + Pentanesulfonate => FMN C17H19N4O9P + H2O + H+ + Pentanal + Sulfite  (cytosol)
   Genes: WP_027917622.1

4. FMNH2 dependent dimethylsulfone monooxygenase
   Dimethyl sulfone + 2 Reduced FMN + 2 O2 => Formaldehyde + 2 FMN C17H19N4O9P + 2 H2O + 5 H+ + Methanesulfonate  (cytosol)
   Genes: WP_079227177.1

5. Metanesulfonate reductase  NADPH2, EC 1.8.2.2
   Methanethiol + 3 H2O + 3 NADP+ <=> 4 H+ + Methanesulfonate + 3 NADPH  (cytosol)

6. FMNH2 dependent monooxygenase
   Reduced FMN + O2 + Taurine => Aminoacetaldehyde + FMN C17H19N4O9P + H2O + H+ + Sulfite  (cytosol)
   Genes: WP_027917622.1

7. Aminoacetaldehyde oxidation
   Aminoacetaldehyde + H2O + NAD+ <=> Glycine + 2 H+ + NADH  (cytosol)
   Genes: WP_079228575.1

Genes: WP_079228575.1, WP_027920865.1, WP_079227224.1, WP_079226368.1, WP_079230038.1, WP_003249204.1, WP_027917622.1, WP_079227177.1